A KEGG organism pathway
Organism: Neisseria meningitidis alpha710 (serogroup B) (Prokaryotes > Bacteria > Betaproteobacteria > Neisseria)
Derived from the reference map by orthology, which does not show that the pathway is active here.

[Reactions]
1-Hydroxymethylnaphthalene => 1-Naphthaldehyde. 1-Hydroxymethylnaphthalene + NAD+ <=> 1-Naphthaldehyde + NADH + H+ (R06917, EC 1.1.1.1). Catalysed by S-(hydroxymethyl)glutathione dehydrogenase / alcohol dehydrogenase: NMBB_1436; alcohol dehydrogenase, propanol-preferring: adhA (NMBB_0595).
(2-Naphthyl)methanol => 2-Naphthaldehyde. (2-Naphthyl)methanol + NAD+ <=> 2-Naphthaldehyde + NADH + H+ (R06927, EC 1.1.1.1). Catalysed by S-(hydroxymethyl)glutathione dehydrogenase / alcohol dehydrogenase: NMBB_1436; alcohol dehydrogenase, propanol-preferring: adhA.

This pathway is Naphthalene degradation - Neisseria meningitidis alpha710 (serogroup B).
KEGG pathway nmp00626
Class: Metabolism > Xenobiotics biodegradation and metabolism
